SRR9222117.asm1 (Gibbons-Lab/2021_microbiome_course_data): Alanine and Aspartate Metabolism
Organism: an organism or community that the file does not name
7 reactions and 13 genes.
The model file names no subsystems; reactions are grouped by the subsystem or pathway that their identifiers have in BiGG, VMH, KEGG or MetaCyc, so a group may be only a fragment of its pathway.

reaction | equation | compartment | EC | gene rule | PMID
Alanine racemase | L-Alanine <=> D-Alanine | cytosol | 5.1.1.1 | k141_144_17 or k141_16_43 | -
L-alanine transaminase | 2-Oxoglutarate + L-Alanine <=> L-Glutamate + Pyruvate | cytosol | 2.6.1.2 | k141_149_151 or k141_89_15 | -
Aspartate transaminase | 2-Oxoglutarate + L-Aspartate <=> L-Glutamate + Oxaloacetate | cytosol | 2.6.1.1 | k141_115_142 or k141_149_151 or k141_155_2 or k141_157_22 or k141_89_15 | -
L-asparaginase | L-Asparagine + H2O => L-Aspartate + Ammonium | periplasm | 3.5.1.1, 3.5.1.38, 3.5.5.4 | k141_157_10 | -
L-asparaginase | L-Asparagine + H2O => L-Aspartate + Ammonium | cytosol | 3.5.1.1, 3.5.1.38, 3.5.5.4 | k141_149_7 or k141_157_10 or k141_23_54 or k141_23_57 | -
Asparagine synthase (glutamine-hydrolysing) | L-Aspartate + ATP + L-Glutamine + H2O => AMP + L-Asparagine + L-Glutamate + H+ + Diphosphate | cytosol | 6.3.5.4 | k141_116_56 or k141_23_57 | -
Asparagine synthetase | L-Aspartate + ATP + Ammonium => AMP + L-Asparagine + H+ + Diphosphate | cytosol | 6.3.1.1, 6.3.5.4 | k141_157_10 or k141_23_57 or k141_25_100 | -

Genes: k141_144_17, k141_16_43, k141_149_151, k141_89_15, k141_149_7, k141_157_10, k141_23_54, k141_23_57, k141_116_56, k141_25_100, k141_115_142, k141_155_2, k141_157_22